Tyrosine metabolism in Lactobacillus delbrueckii subsp. bulgaricus
Subsystem of Lactobacillus delbrueckii subsp. bulgaricus strain LBB.B5 (Tjmoutinho/Lactobacillus), a genome-scale metabolic model of Lactobacillus delbrueckii subsp. bulgaricus. It holds 4 reactions and 10 genes.
The model file names no subsystems; reactions are grouped by the subsystem or pathway that their identifiers have in BiGG, VMH, KEGG or MetaCyc, so a group may be only a fragment of its pathway.

reaction | equation | compartment | EC | gene rule | PMID
rxn00529_c: L-tyrosine carboxy-lyase (tyramine-forming) | H+ + L-Tyrosine => CO2 + Tyramine | cytosol | 4.1.1.25, 4.1.1.28 | 1585_._21_._peg_._15 | -
rxn01499_c: 3,4-Dihydroxy-L-phenylalanine carboxy-lyase | H+ + L-Dopa <=> CO2 + Dopamine | cytosol | 4.1.1.25, 4.1.1.28 | 1585_._21_._peg_._15 | -
rxn00033_c: 4-Hydroxyphenylpyruvate:oxygen oxidoreductase (decarboxylating) | O2 + 2 p-hydroxyphenylpyruvate <=> 2 CO2 + 2 4-Hydroxyphenylacetate | cytosol | 1.2.3.13 | 1585_._21_._peg_._1675 or 1585_._21_._peg_._1762 or 1585_._21_._peg_._1828 or 1585_._21_._peg_._1894 or 1585_._21_._peg_._927 | -
rxn03333_c: 3,4-Dihydroxyphenylethyleneglycol:NAD+ oxidoreductase | NAD + 3,4-Dihydroxyphenylethyleneglycol <=> NADH + H+ + 3,4-Dihydroxymandelaldehyde | cytosol | 1.1.1.1 | 1585_._21_._peg_._418 or 1585_._21_._peg_._653 or 1585_._21_._peg_._654 or 1585_._21_._peg_._655 | -

Genes: 1585_._21_._peg_._15, 1585_._21_._peg_._1675, 1585_._21_._peg_._1762, 1585_._21_._peg_._1828, 1585_._21_._peg_._1894, 1585_._21_._peg_._927, 1585_._21_._peg_._418, 1585_._21_._peg_._653, 1585_._21_._peg_._654, 1585_._21_._peg_._655